One subsystem of combined_model (LewisLabUCSD/celegans_reconciliation), a genome-scale metabolic model of an organism or community that the file does not name: 7 reactions and 5 genes.

- ATP [cytosol] + H2O [cytosol] + Cob(I)alamin [extracellular space] -> ADP [cytosol] + H+ [cytosol] + Phosphate [cytosol] + Cob(I)alamin [cytosol]. cobalamin transport into cytosol, encoded by TBD.
- Cob(I)alamin [cytosol] <-> Cob(I)alamin [mitochondrion]. cobalamin transport into mitochondria, encoded by ND.
- H+ + ATP + Cob(I)alamin <-> Adenosylcobalamin + Inorganic triphosphate in the mitochondrion. ATP:cob(I)alamin Co-beta-adenosyltransferase, encoded by mmab-1 or Y76A2B.5.
- Adenosylcobalamin -> in the mitochondrion. vitamin B12 demand (adocbl form), encoded by NA.
- Adenosylcobalamin [cytosol] <-> Adenosylcobalamin [mitochondrion]. adenosylcobalamin transport into mitochondria, encoded by ND.
- Cob(I)alamin -> in the mitochondrion. vitamin B12 demand (cbl1 form), encoded by NA.
- ATP [cytosol] + H2O [cytosol] + Adenosylcobalamin [extracellular space] -> ADP [cytosol] + H+ [cytosol] + Phosphate [cytosol] + Adenosylcobalamin [cytosol]. adenosylcobalamin transport into cytosol, encoded by ND.

Genes: mmab-1, Y76A2B.5, NA, TBD, ND

Subsystem: Vitamin B12 metabolism